One subsystem of SRR9205920.asm1 (Gibbons-Lab/2021_microbiome_course_data), a genome-scale metabolic model of an organism or community that the file does not name: 21 reactions and 24 genes.
The model file names no subsystems; reactions are grouped by the subsystem or pathway that their identifiers have in BiGG, VMH, KEGG or MetaCyc, so a group may be only a fragment of its pathway.

reaction | equation | compartment | EC | gene rule | PMID
3-deoxy-D-arabino-heptulosonate 7-phosphate synthetase | D-Erythrose 4-phosphate + H2O + Phosphoenolpyruvate → 2-Dehydro-3-deoxy-D-arabino-heptonate 7-phosphate + Phosphate | cytosol | 2.5.1.54 | k141_172_46 | -
3-dehydroquinate synthase | 2-Dehydro-3-deoxy-D-arabino-heptonate 7-phosphate → 3-Dehydroquinate + Phosphate | cytosol | 4.2.3.4 | k141_201_5 | -
3-dehydroquinate dehydratase, irreversible | 3-Dehydroquinate → 3-Dehydroshikimate + H2O | cytosol | 4.2.1.10 | k141_201_5 or k141_251_55 or k141_95_64 | -
Shikimate dehydrogenase | 3-Dehydroshikimate + H+ + NADPH ⇌ NADP+ + Shikimate | cytosol | 1.1.1.25, 1.1.1.282 | k141_103_99 or k141_201_5 | -
Shikimate kinase | ATP + Shikimate → ADP + H+ + Shikimate 5-phosphate | cytosol | 2.7.1.71 | k141_201_5 or k141_226_46 | -
3-phosphoshikimate 1-carboxyvinyltransferase | Phosphoenolpyruvate + Shikimate 5-phosphate ⇌ 5-O-(1-Carboxyvinyl)-3-phosphoshikimate + Phosphate | cytosol | 2.5.1.19 | k141_201_5 or k141_34_55 | -
Chorismate synthase | 5-O-(1-Carboxyvinyl)-3-phosphoshikimate → Chorismate + Phosphate | cytosol | 4.2.3.5 | k141_188_8 | -
Anthranilate synthase | Chorismate + L-Glutamine → Anthranilate + L-Glutamate + H+ + Pyruvate | cytosol | 4.1.3.27 | k141_182_19 or k141_182_20 or k141_182_21 or (k141_182_19 and k141_182_21) or (k141_182_20 and k141_182_21) | -
Anthranilate phosphoribosyltransferase | Anthranilate + 5-Phospho-alpha-D-ribose 1-diphosphate → Diphosphate + N-(5-Phospho-D-ribosyl)anthranilate | cytosol | 2.4.2.18 | k141_182_19 or k141_182_21 | -
Phosphoribosylanthranilate isomerase (irreversible) | N-(5-Phospho-D-ribosyl)anthranilate → 1-(2-Carboxyphenylamino)-1-deoxy-D-ribulose 5-phosphate | cytosol | 5.3.1.24 | k141_182_17 or k141_182_18 or k141_21_70 | -
Indole-3-glycerol-phosphate synthase | 1-(2-Carboxyphenylamino)-1-deoxy-D-ribulose 5-phosphate + H+ → C'-(3-Indolyl)-glycerol 3-phosphate + CO2 + H2O | cytosol | 4.1.1.48 | k141_182_17 or k141_182_18 or k141_182_20 | -
Tryptophan synthase (indoleglycerol phosphate) | C'-(3-Indolyl)-glycerol 3-phosphate + L-Serine → Glyceraldehyde 3-phosphate + H2O + L-Tryptophan | cytosol | 4.2.1.20 | k141_182_16 or k141_182_22 or (k141_182_16 and k141_182_22) or (k141_182_16 and k141_95_99) or (k141_182_16 and k141_182_22 and k141_95_99) | -
Tryptophanase (L-tryptophan) | H2O + L-Tryptophan ⇌ Indole + Ammonium + Pyruvate | cytosol | 4.1.99.1 | k141_144_24 | -
Tryptophan synthase (indole) | Indole + L-Serine → H2O + L-Tryptophan | cytosol | 4.2.1.122, 4.2.1.20 | k141_182_22 or k141_95_99 or (k141_182_16 and k141_182_22) | -
Tryptophan synthase (indoleglycerol phosphate) | C'-(3-Indolyl)-glycerol 3-phosphate → Glyceraldehyde 3-phosphate + Indole | cytosol | 4.1.2.8, 4.2.1.20 | k141_182_16 or k141_182_22 or (k141_182_16 and k141_182_22) | -
Phenylalanine transaminase | 2-Oxoglutarate + L-Phenylalanine ⇌ L-Glutamate + Phenylpyruvate | cytosol | 2.6.1.1, 2.6.1.5, 2.6.1.57, 2.6.1.9 | k141_144_3 or k141_239_24 or k141_247_58 or (k141_144_3 and k141_74_21) | -
Tyrosine transaminase | 2-Oxoglutarate + L-Tyrosine ⇌ 3-(4-Hydroxyphenyl)pyruvate + L-Glutamate | cytosol | 2.6.1.1, 2.6.1.5, 2.6.1.57, 2.6.1.9 | k141_144_3 or k141_239_24 or k141_247_58 or (k141_144_3 and k141_74_21) | -
Tyrosine transaminase  irreversible | 3-(4-Hydroxyphenyl)pyruvate + L-Glutamate → 2-Oxoglutarate + L-Tyrosine | cytosol | 2.6.1.1, 2.6.1.5, 2.6.1.57, 2.6.1.9 | k141_144_3 or k141_247_58 | -
Chorismate mutase | Chorismate → Prephenate | cytosol | 5.4.99.5 | k141_172_44 or k141_172_46 or k141_172_47 | -
Prephenate dehydrogenase | NAD+ + Prephenate → 3-(4-Hydroxyphenyl)pyruvate + CO2 + NADH | cytosol | 1.3.1.12 | k141_172_47 or k141_34_55 | -
Prephenate dehydratase | H+ + Prephenate → CO2 + H2O + Phenylpyruvate | cytosol | 4.2.1.51, 4.2.1.91 | k141_172_44 | -

Subsystem: Tyrosine, Tryptophan, and Phenylalanine Metabolism